One subsystem of ecoli_k12_genome (kshitijtandon/fisabio-gapseq-workshop), a genome-scale metabolic model of an organism or community that the file does not name: 13 reactions and 9 genes.

reaction | equation | compartment | EC | gene rule | PMID
4-Carboxymethylenebut-2-en-4-olide lactonohydrolase | H2O + 4-Carboxymethylenebut-2-en-4-olide -> H+ + Maleylacetate | cytosol | 3.1.1.45 | YP_026268.1 | -
3-oxoadipate:NAD+ oxidoreductase | H+ + NADH + Maleylacetate -> NAD + 3-Oxoadipate | cytosol | 1.3.1.32 | NP_414846.1 or NP_415816.1 or NP_415903.4 or NP_415933.1 or NP_415961.1 or NP_416042.2 or NP_417147.1 or NP_418045.4 | -
3-oxoadipate:NADP+ oxidoreductase | H+ + NADPH + Maleylacetate -> NADP + 3-Oxoadipate | cytosol | 1.3.1.32 | NP_414846.1 or NP_415816.1 or NP_415903.4 or NP_415933.1 or NP_415961.1 or NP_416042.2 or NP_417147.1 or NP_418045.4 | -
5-fluoromuconolactone lactonohydrolase | H2O + 5-Fluoromuconolactone <-> 2 H+ + Maleylacetate + F- | cytosol | 3.1.1.45 | YP_026268.1 | -
4-fluoromuconolactone lactonohydrolase | H2O + 4-Fluoromuconolactone <-> 2 H+ + Maleylacetate + F- | cytosol | 3.1.1.45 | YP_026268.1 | -
Protoanemonin lactonohydrolase | H2O + Protoanemonin -> H+ + cis-Acetylacrylate | cytosol | 3.1.1.45 | YP_026268.1 | -
rxn03801 | H2O + cis-2-Chlorodienelactone -> H+ + 2-Chloromaleylacetate | cytosol | 3.1.1.45 | YP_026268.1 | -
4-carboxymethylenebut-2-en-4-olide lactonohydrolase | H2O + 2,5-Dichloro-carboxymethylenebut-2-en-4-olide -> H+ + 2,5-Dichloro-4-oxohex-2-enedioate | cytosol | 3.1.1.45 | YP_026268.1 | -
4-carboxymethylenebut-2-en-4-olide lactonohydrolase | H2O + trans-4-Carboxymethylenebut-2-en-4-olide -> H+ + Maleylacetate | cytosol | 3.1.1.45 | YP_026268.1 | -
2,3,5-trichlorodienelactone lactonohydrolase | H2O + 2,3,5-Trichlorodienelactone -> H+ + 2,3,5-Trichloromaleylacetate | cytosol | 3.1.1.45 | YP_026268.1 | -
dienelactone hydrolase | H2O + 3-Chloro-2-methyldienelactone -> H+ + 3-Chloro-2-methylmaleylacetate | cytosol | 3.1.1.45 | YP_026268.1 | -
dienelactone hydrolase | H2O + 2-Chloro-5-methyl-cis-dienelactone -> H+ + 2-Chloro-5-methylmaleylacetate | cytosol | 3.1.1.45 | YP_026268.1 | -
maleylacetate reductase | H+ + NADH + 5-Methylmaleylacetate -> NAD + 2-Methyl-3-oxoadipate | cytosol | 1.3.1.32 | NP_414846.1 or NP_415816.1 or NP_415903.4 or NP_415933.1 or NP_415961.1 or NP_416042.2 or NP_417147.1 or NP_418045.4 | -

Subsystem: 4,5-dichlorocatechol degradation